Cofactor and Prosthetic Group Biosynthesis in Calothrix sp. 336/3
Subsystem of KBase model GCF_000734895.2, a genome-scale metabolic model of Calothrix sp. 336/3. It holds 5 reactions and 13 genes.
The model file names no subsystems; reactions are grouped by the subsystem or pathway that their identifiers have in BiGG, VMH, KEGG or MetaCyc, so a group may be only a fragment of its pathway.

reaction | equation | compartment | EC | gene rule | PMID
Biotin synthase | S-Adenosyl-L-methionine + S + Dethiobiotin => L-Methionine + H+ + BIOT + 5'-Deoxyadenosine | cytosol | 2.8.1.6 | IJ00_RS23220 and IJ00_RS18135 | -
2C-methyl-D-erythritol 2,4 cyclodiphosphate dehydratase | NADH + H+ + 2-C-methyl-D-erythritol2-4-cyclodiphosphate => H2O + NAD + 1-Hydroxy-2-methyl-2-butenyl 4-diphosphate | cytosol | - | IJ00_RS20235 | -
S-adenosylmethione:2-demethylmenaquinone methyltransferase | S-Adenosyl-L-methionine + 2-Demethylmenaquinone 8 => S-Adenosyl-homocysteine + H+ + Menaquinone 8 | cytosol | - | IJ00_RS25335 | -
Cobalt-precorrin-2 C(20)-methyltransferase | S-Adenosyl-L-methionine + 2 H+ + Cobalt-precorrin 2 <=> S-Adenosyl-homocysteine + Cobalt-precorrin 3 | cytosol | 2.1.1.151 | IJ00_RS25425 | -
thiazole phosphate synthesis | ATP + L-Tyrosine + L-Cysteine + 1-deoxy-D-xylulose5-phosphate => H2O + CO2 + PPi + AMP + L-Alanine + 2 H+ + 4-Methyl-5--2-phosphoethyl-thiazole + 4-Hydroxy-benzylalcohol | cytosol | - | IJ00_RS26055 and IJ00_RS10710 and IJ00_RS06460 and IJ00_RS03150 and IJ00_RS11220 and IJ00_RS04435 and IJ00_RS18015 and IJ00_RS04100 | -

Genes: IJ00_RS23220, IJ00_RS18135, IJ00_RS20235, IJ00_RS25335, IJ00_RS26055, IJ00_RS10710, IJ00_RS06460, IJ00_RS03150, IJ00_RS11220, IJ00_RS04435, IJ00_RS18015, IJ00_RS04100, IJ00_RS25425